halo_metacycmodel_50 (Halo-GEM): octanoyl-[acyl-carrier protein] biosynthesis (mitochondria, yeast)
Organism: an organism that the file does not name
5 reactions and 5 genes.

1. butyryl-[acp]:malonyl-[acyl-carrier protein] C-acyltransferase (decarboxylating);3-oxo-hexanoyl-[acp] synthase;3-oxoacyl-[acyl-carrier-protein] synthase;beta-ketohexanoyl-[acp] synthase (RXN-9516), EC 2.3.1.179, 2.3.1.41
   Butyryl-ACP + Malonyl-acyl-carrierprotein- + H+ → 3-Oxohexanoyl-[acp] + Acyl carrier protein + CO2  (system)
   Genes: g2077

2. malonyl CoA-acyl carrier protein transacylase;[acyl-carrier-protein] S-malonyltransferase;[acp] S-malonyltransferase;malonyl-CoA:ACP transacylase;[acyl-carrier protein] S-malonyltransferase;malonyl CoA-acyl carrier protein transacylase, mitochondrial;malonyl-CoA:[acyl-carrier protein] S-malonyltransferase (MALONYL-COA-ACP-TRANSACYL-RXN), EC 2.3.1.86, 2.3.1.85, 2.3.1.39
   Acyl carrier protein + malonyl-CoA → coenzyme A + Malonyl-acyl-carrierprotein-  (system)
   Genes: g0322

3. acetoacetyl-[acp] synthase;3-oxoacyl-[acyl-carrier-protein] synthase (3-OXOACYL-ACP-SYNTH-BASE-RXN), EC 2.3.1.179, 2.3.1.41, 2.3.1.85, 2.3.1.86
   Acetyl-ACP + Malonyl-acyl-carrierprotein- + H+ → Acyl carrier protein + Acetoacetyl-ACP + CO2  (system)
   Genes: g0319 or g2077

4. acetoacetyl-[acp] reductase;acetoacyl-[acp] reductase;acetoacetyl-[acyl-carrier-protein]:NADPH+ oxidoreductase;acetoacetyl-[acyl-carrier protein] reductase;3-oxoacyl-[acyl-carrier-protein] reductase (RXN-9514), EC 2.3.1.86, 2.3.1.85, 1.1.1.100
   Acetoacetyl-ACP + NADPH + H+ → Beta-3-hydroxybutyryl-ACPs + NADP+  (system)
   Genes: g0321

5. 3-hydroxyacyl-ACP dehydratase, mitochondrial;(3R)-3-hydroxybutanoyl-[acyl-carrier-protein] dehydrase;(R)-3-hydroxybutanoyl-[acyl-carrier protein] hydro-lyase;(R)-3-hydroxybutanoyl-[acp] dehydratase;(3R)-3-hydroxybutanoyl-[acyl-carrier protein] dehydratase (4.2.1.58-RXN), EC 2.3.1.86, 2.3.1.85, 4.2.1.59
   Beta-3-hydroxybutyryl-ACPs → Crotonyl-ACPs + H2O  (system)
   Genes: g2471

Genes: g2077, g2471, g0319, g0322, g0321